# De Novo Triacylglycerol Biosynthesis TG(19:0/19:0/i-21:0) (SMP0033403, PW034305)

Organism: Homo sapiens
Category: Metabolite Pathway / Metabolic

## Description
A triglyceride (TG, triacylglycerol, TAG, or triacylglyceride) is an ester derived from glycerol and three fatty acids. Triglycerides are the main constituents of body fat in humans and other animals, as well as vegetable fat. They are also present in the blood to enable the bidirectional transference of adipose fat and blood glucose from the liver, and are a major component of human skin oils. (Wikipedia) De novo biosynthesis of triglycerides is also known as the phosphatidic acid pathway, and it is mainly associated with the liver and adipose tissue. All membrane-localized enzymes are coloured dark green in the image. First, dihydroxyacetone phosphate (or glycerone phosphate) from glycolysis is used by the cytosolic enzyme glycerol-3-phosphate dehydrogenase [NAD(+)] to synthesize sn-glycerol 3-phosphate. Second, the mitochondrial outer membrane enzyme glycerol-3-phosphate acyltransferase esterifies an acyl-group to the sn-1 position of sn-glycerol 3-phosphate to form 1-acyl-sn-glycerol 3-phosphate (lysophosphatidic acid or LPA). The next three steps are localized to the endoplasmic reticulum membrane. The enzyme 1-acyl-sn-glycerol-3-phosphate acyltransferase converts LPA into phosphatidic acid (1,2-diacyl-sn-glycerol 3-phosphate) by esterifying an acyl-group to the sn-2 position of the glycerol backbone. Next, magnesium-dependent phosphatidate phosphatase catalyzes the conversion of phosphatidic acid into diacylglycerol. Last, the enzyme diacylglycerol O-acyltransferase synthesizes triacylglycerol from diacylglycerol and a fatty acyl-CoA.

## Proteins
Glycerol-3-phosphate acyltransferase 1, mitochondrial (GPAM, Q9HCL2); Glycerol-3-phosphate dehydrogenase [NAD(+)], cytoplasmic (GPD1, P21695); 1-acyl-sn-glycerol-3-phosphate acyltransferase alpha (AGPAT1, Q99943); Diacylglycerol O-acyltransferase 1 (DGAT1, O75907); Phosphatidate phosphatase LPIN1 (LPIN1, Q14693)

## Metabolites
Coenzyme A; DG(19:0/19:0/0:0); Dihydroxyacetone phosphate; Glycerol 3-phosphate; Hydrogen Ion; Isoheneicosanoyl-CoA; LPA(19:0/0:0); NAD; NADH; Nonadecanoyl-CoA; PA(19:0/19:0); Phosphate; TG(19:0/19:0/i-21:0); Water

## Reactions
1. NADH + Dihydroxyacetone phosphate + Hydrogen Ion => NAD + Glycerol 3-phosphate; enzyme: Glycerol-3-phosphate dehydrogenase [NAD(+)], cytoplasmic (GPD1)
2. Nonadecanoyl-CoA + Glycerol 3-phosphate => Coenzyme A + LPA(19:0/0:0); enzyme: Glycerol-3-phosphate acyltransferase 1, mitochondrial (GPAM)
3. Nonadecanoyl-CoA + LPA(19:0/0:0) => Coenzyme A + PA(19:0/19:0); enzyme: 1-acyl-sn-glycerol-3-phosphate acyltransferase alpha (AGPAT1)
4. PA(19:0/19:0) + Water => DG(19:0/19:0/0:0) + Phosphate; enzyme: Phosphatidate phosphatase LPIN1 (LPIN1)
5. DG(19:0/19:0/0:0) + Isoheneicosanoyl-CoA => Coenzyme A + TG(19:0/19:0/i-21:0); enzyme: Diacylglycerol O-acyltransferase 1 (DGAT1)

## Linked pathways
Glycolysis via Dihydroxyacetone phosphate

## References
PMID 18238778, PMID 21873652, PMID 16214399, PMID 8944226, PMID 24549054, PMID 7772607, PMID 14702039, PMID 17974005